Clostridium_sp_M62 (aitorres2/Analysis-of-Metabolic-Interactions-in-a-Synthetic-Consortium-Including-Butyrogenic-Gut-Microbes): L-leucine degradation I
Organism: an organism or community that the file does not name
5 reactions and 3 genes.

1. L-Leucine:2-oxoglutarate aminotransferase (rxn00806_c0), EC 2.6.1.42
   2-Oxoglutarate + L-Leucine <=> L-Glutamate + 4MOP  (cytosol)
   Genes: contig_7_35674_34619

2. L-Valine:2-oxoglutarate aminotransferase (rxn00903_c0), EC 2.6.1.42
   2-Oxoglutarate + L-Valine <=> L-Glutamate + 3-Methyl-2-oxobutanoate  (cytosol)
   Genes: contig_7_35674_34619

3. L-Isoleucine:2-oxoglutarate aminotransferase (rxn01575_c0), EC 2.6.1.42
   2-Oxoglutarate + L-Isoleucine <=> L-Glutamate + 3MOP  (cytosol)
   Genes: contig_7_35674_34619

4. (S)-3-Hydroxy-3-methylglutaryl-CoA hydro-lyase (trans-3-methylglutaconyl-CoA-forming) (rxn01504_c0), EC 4.2.1.18
   HMG-CoA <=> H2O + 3-Methylglutaconyl-CoA  (cytosol)
   Genes: contig_34_82245_81481

5. 3-Methylcrotonoyl-CoA:carbon-dioxide ligase (ADP-forming) (rxn02889_c0), EC 6.4.1.4
   ATP + H2CO3 + Dimethylacryloyl-CoA => Phosphate + H+ + ADP + 3-Methylglutaconyl-CoA  (cytosol)
   Genes: contig_26_31584_30250

Genes: contig_7_35674_34619, contig_34_82245_81481, contig_26_31584_30250